Lipopolysaccharide biosynthesis in Odoribacter laneus YIT 12061
Subsystem of AGORA 1.03 Odoribacter laneus YIT 12061, a genome-scale metabolic model of Odoribacter laneus YIT 12061. It holds 30 reactions and 15 genes.

1. 3-deoxy-D-manno-octulosonic-acid 8-phosphate synthease, reversible
   D-Arabinose 5-phosphate + H2O + Phosphoenolpyruvate <=> 3-Deoxy-D-manno-octulosonate 8-phosphate + phosphate  (cytosol)
   Genes: g.27487.CDS.90

2. 3-deoxy-manno-octulosonate-8-phosphatase, EC 3.1.3.45
   H2O + 3-Deoxy-D-manno-octulosonate 8-phosphate => 3-Deoxy-D-manno-2-octulosonate + phosphate  (cytosol)
   Genes: g.27487.CDS.831

3. 3-deoxy-manno-octulosonate cytidylyltransferase, EC 2.7.7.38
   CTP + 3-Deoxy-D-manno-2-octulosonate => CMP-3-deoxy-D-manno-octulosonate + Diphosphate  (cytosol)
   Genes: g.27487.CDS.2643 or g.27487.CDS.1013

4. 3-deoxy-D-manno-octulosonic acid transferase
   CMP-3-deoxy-D-manno-octulosonate + KDO-lipid IV(A) <=> CMP + H+ + KDO(2)-lipid IV(A)  (cytosol)
   Genes: g.27487.CDS.2931

5. Endotoxin Synthesis (lauroyl transferase), EC 2.3.1.241
   Dodecanoyl-ACP (n-C12:0ACP) + KDO(2)-lipid IV(A) => acyl carrier protein + KDO(2)-lipid IV(A) with laurate  (cytosol)
   Genes: g.27487.CDS.1471

6. Endotoxin Synthesis (myristoyl transferase), EC 2.3.1.243
   KDO(2)-lipid IV(A) with laurate + Myristoyl-ACP (n-C14:0ACP) => acyl carrier protein + KDO(2)-lipid (A)  (cytosol)
   Genes: unknown gene

7. heptosyltransferase I (LPS core synthesis), EC 2.4
   ADP-L-glycero-D-manno-heptose + KDO(2)-lipid (A) => ADP + H+ + heptosyl-kdo2-lipidA  (cytosol)
   Genes: unknown gene

8. heptosyltransferase II (LPS core synthesis), EC 2
   ADP-L-glycero-D-manno-heptose + heptosyl-kdo2-lipidA => ADP + H+ + heptosyl-heptosyl-kdo2-lipidA  (cytosol)
   Genes: unknown gene

9. LPS heptose kinase I (LPS core synthesis)
   ATP + heptosyl-heptosyl-kdo2-lipidA => ADP + H+ + phospho-heptosyl-heptosyl-kdo2-lipidA  (cytosol)
   Genes: unknown gene

10. heptosyltransferase III (LPS core synthesis)
   ADP-L-glycero-D-manno-heptose + phospho-heptosyl-heptosyl-kdo2-lipidA => ADP + H+ + heptosyl-phospho-heptosyl-heptosyl-kdo2-lipidA  (cytosol)
   Genes: unknown gene

11. LPS heptose kinase II (LPS core synthesis)
   ATP + heptosyl-phospho-heptosyl-heptosyl-kdo2-lipidA => ADP + H+ + phospho-heptosyl-phospho-heptosyl-heptosyl-kdo2-lipidA  (cytosol)
   Genes: unknown gene

12. 3-deoxy-D-manno-octulosonic acid transferase III (LPS core biosynthesis)
   CMP-3-deoxy-D-manno-octulosonate + phospho-heptosyl-phospho-heptosyl-heptosyl-kdo2-lipidA => CMP + H+ + kdo-phospho-heptosyl-phospho-heptosyl-heptosyl-kdo2-lipidA  (cytosol)
   Genes: unknown gene

13. rhamnosyltransferase I (LPS core biosynthesis)
   dTDP-L-rhamnose + kdo-phospho-heptosyl-phospho-heptosyl-heptosyl-kdo2-lipidA => dTDP + H+ + inner core oligosaccharide lipid A (E coli)  (cytosol)
   Genes: unknown gene

14. glucosyltransferase I (LPS core synthesis)
   inner core oligosaccharide lipid A (E coli) + UDPglucose => glucosyl-inner core oligosaccharide lipid A + H+ + UDP  (cytosol)
   Genes: unknown gene

15. galactosyltransferase I (LPS core synthesis)
   glucosyl-inner core oligosaccharide lipid A + UDPglucose => galactosyl-glucosyl-inner core oligosaccharide lipid A + H+ + UDP  (cytosol)
   Genes: unknown gene

16. glucosyltransferase II (LPS core synthesis)
   galactosyl-glucosyl-inner core oligosaccharide lipid A + UDPglucose => glucosyl-galactosyl-glucosyl-inner core oligosaccharide lipid A + H+ + UDP  (cytosol)
   Genes: unknown gene

17. glucosyltransferase III (LPS core synthesis)
   glucosyl-galactosyl-glucosyl-inner core oligosaccharide lipid A + UDPglucose => glucosyl-glucosyl-galactosyl-glucosyl-inner core oligosaccharide lipid A + H+ + UDP  (cytosol)
   Genes: unknown gene

18. heptosyltransferase IV (LPS core synthesis), EC 2.4.1.56
   ADP-L-glycero-D-manno-heptose + glucosyl-glucosyl-galactosyl-glucosyl-inner core oligosaccharide lipid A => ADP + core oligosaccharide lipid A + H+  (cytosol)
   Genes: unknown gene

19. 3-deoxy-D-manno-octulosonic acid transferase, EC 2.4.99.12
   CMP-3-deoxy-D-manno-octulosonate + 2,3,23-Tetrakis(beta-hydroxymyristoyl)-D-glucosaminyl-1,6-beta-D-glucosamine 1,4-bisphosphate => CMP + H+ + KDO-lipid IV(A)  (cytosol)
   Genes: g.27487.CDS.2931

20. sedoheptulose 7-phosphate isomerase (reversible)
   Sedoheptulose 7-phosphate <=> D-Glycero-D-manno-heptose 7-phosphate  (cytosol)
   Genes: unknown gene

21. D-glycero-D-manno-heptose 7-phosphate kinase
   ATP + D-Glycero-D-manno-heptose 7-phosphate => ADP + D-Glycero-D-manno-heptose 1,7-bisphosphate + H+  (cytosol)
   Genes: unknown gene

22. D-glycero-D-manno-heptose 1,7-bisphosphate phosphatase
   D-Glycero-D-manno-heptose 1,7-bisphosphate + H2O => D-Glycero-D-manno-heptose 1-phosphate + phosphate  (cytosol)
   Genes: g.27487.CDS.234

23. D-glycero-D-manno-hepose 1-phosphate adenyltransferase, EC 2.7.7.70
   ATP + D-Glycero-D-manno-heptose 1-phosphate + H+ => ADP-D-glycero-D-manno-heptose + Diphosphate  (cytosol)
   Genes: unknown gene

24. ADP-D-glycero-D-manno-heptose epimerase, EC 5.1.3.20
   ADP-D-glycero-D-manno-heptose => ADP-L-glycero-D-manno-heptose  (cytosol)
   Genes: unknown gene

25. dTDP-4-dehydrorhamnose reductase, reversible
   dTDP-4-dehydro-6-deoxy-L-mannose(2-) + H+ + NADPH <=> dTDP-L-rhamnose + NADP+  (cytosol)
   Genes: (g.27487.CDS.836 or g.27487.CDS.353 or g.27487.CDS.299) or (g.27487.CDS.353 or g.27487.CDS.836 or g.27487.CDS.299)

26. UDP-3-O-acetylglucosamine deacetylase, EC 3.5.1.108
   H2O + UDP-3-O-(3-hydroxytetradecanoyl)-N-acetylglucosamine => acetate + UDP-3-O-(3-hydroxytetradecanoyl)-D-glucosamine  (cytosol)
   Genes: unknown gene

27. UDP-3-O-(3-hydroxymyristoyl)glucosamine acyltransferase, EC 2.3.1.191
   (R)-3-Hydroxytetradecanoyl-[acyl-carrier protein] + UDP-3-O-(3-hydroxytetradecanoyl)-D-glucosamine => acyl carrier protein + H+ + UDP-2,3-bis(3-hydroxytetradecanoyl)glucosamine  (cytosol)
   Genes: g.27487.CDS.3245

28. Lipid A disaccaride synthase, EC 2.4.1.182
   2,3-Bis(3-hydroxytetradecanoyl)-beta-D-glucosaminyl 1-phosphate + UDP-2,3-bis(3-hydroxytetradecanoyl)glucosamine => H+ + Lipid A Disaccharide + UDP  (cytosol)
   Genes: g.27487.CDS.2838 or g.27487.CDS.3042

29. Tetraacyldisaccharide 4kinase, EC 2.7.1.130
   ATP + Lipid A Disaccharide => ADP + H+ + 2,3,23-Tetrakis(beta-hydroxymyristoyl)-D-glucosaminyl-1,6-beta-D-glucosamine 1,4-bisphosphate  (cytosol)
   Genes: g.27487.CDS.2966

30. UDP-sugar hydrolase, EC 3.6.1.54
   H2O + UDP-2,3-bis(3-hydroxytetradecanoyl)glucosamine => 2 H+ + 2,3-Bis(3-hydroxytetradecanoyl)-beta-D-glucosaminyl 1-phosphate + UMP  (cytosol)
   Genes: g.27487.CDS.2069